Urea cycle in Enterococcus faecalis TX0109
Subsystem of AGORA2 Enterococcus faecalis TX0109, a genome-scale metabolic model of Enterococcus faecalis TX0109, version 2.01. It holds 6 reactions and 8 genes.

reaction | equation | compartment | EC | gene rule | PMID
G5SADs: L-Glutamate 5-Semialdehyde Dehydratase (Spontaneous) | L-Glutamate 5-semialdehyde → 1-Pyrroline-5-carboxylate + H2O + H+ | cytosol | - | - | -
GLYAMDTRc: Glycine Amidinotransferase, Cytosolic | L-arginine + Glycine ⇌ guanidinoacetic acid + Ornithine | cytosol | 2.1.4.1 | HMPREF9505_RS03860 | -
OCBT: ornithine carbamoyltransferase | Carbamoyl phosphate + Ornithine ⇌ L-citrulline + H+ + phosphate | cytosol | 2.1.3.3 | 749502.3.549_21.peg or 749502.3.975_21.peg | -
CITRHi: L Citrulline N5 carbamoyldihydrolase | L-citrulline + H2O + 2 H+ → CO2 + Ammonium + Ornithine | cytosol | - | HMPREF9505_RS14830 or WP_002367364.1 or WP_002355428.1 | -
ORNDC: Ornithine Decarboxylase | H+ + Ornithine → CO2 + Putrescine | cytosol | 4.1.1.17 | WP_002369441.1 or HMPREF9505_RS15115 | -
SPMS: Spermidine Synthase | S-Adenosylmethioninamine + Putrescine → 5-Methylthioadenosine + H+ + Spermidine | cytosol | 2.5.1.16 | - | -

Genes: HMPREF9505_RS14830, WP_002367364.1, WP_002355428.1, HMPREF9505_RS03860, 749502.3.549_21.peg, 749502.3.975_21.peg, WP_002369441.1, HMPREF9505_RS15115